A KEGG organism pathway
Organism: Vibrio neptunius (Prokaryotes > Bacteria > other Gammaproteobacteria > Vibrio)
Derived from the reference map by orthology, which does not show that the pathway is active here.
Only part of this genome's gene assignments is listed here.

Reaction sequence 1 (genes listed for only part of it)
(1) Sulfate => Adenylyl sulfate. ATP + Sulfate <=> Diphosphate + Adenylyl sulfate (R00529, EC 2.7.7.4). Catalysed by sulfate adenylyltransferase subunit 1: cysN (KW548_03645); sulfate adenylyltransferase subunit 2: cysD (KW548_03640).
(2) Adenylyl sulfate => 3'-Phosphoadenylyl sulfate. Reaction R00509.
(3) 3'-Phosphoadenylyl sulfate => Sulfite. Thioredoxin + 3'-Phosphoadenylyl sulfate <=> Thioredoxin disulfide + Sulfite + Adenosine 3',5'-bisphosphate (R02021, EC 1.8.4.8). Catalysed by phosphoadenosine phosphosulfate reductase: KW548_03715.
(4) Sulfite => Hydrogen sulfide. Hydrogen sulfide + 3 NADP+ + 3 H2O <=> Sulfite + 3 NADPH + 3 H+ (R00858, EC 1.8.1.2). Catalysed by sulfite reductase (NADPH) flavoprotein alpha-component: KW548_03705; sulfite reductase (NADPH) hemoprotein beta-component: cysI (KW548_03710).

Further reactions
  Hydrogen sulfide => L-Cysteine. O-Acetyl-L-serine + Hydrogen sulfide <=> L-Cysteine + Acetate (R00897, EC 2.5.1.47). Catalysed by cysteine synthase: cysK (KW548_05765), cysK (KW548_11735).

This pathway is Sulfur cycle - Vibrio neptunius.
KEGG pathway vnp01320
Class: Pathway map

Modules complete in this genome
  Cysteine biosynthesis, serine => cysteine (M00021)
